Sulfur assimilation in Ralstonia pseudosolanacearum GMI1000
Subsystem of Ralstonia solanacearum GMI1000 iRP1476 (SysBioInra/RBApy), a genome-scale metabolic model of Ralstonia pseudosolanacearum GMI1000. It holds 8 reactions and 2 genes.

reaction | equation | compartment | EC | gene rule | PMID
FMN_reductase | Nicotinamide adenine dinucleotide phosphate reduced + proton H + FMN -> NADP+ + Reduced_FMN | cytoplasm | 1.5.1.29 | RSc1337 | -
FMNH2 dependent monooxygenase | Reduced_FMN + Isethionic_acid + Dioxygen -> Sulfite + Glycolaldehyde + H2O + proton H + FMN | cytoplasm | 1.14.14.5 | RSc1339 | -
FMN_reductase | proton H + Nicotinamide adenine dinucleotide reduced + FMN -> Reduced_FMN + NAD+ | cytoplasm | 1.5.1.29 | RSc1337 | -
FMNH2 dependent monooxygenase ethanesulfonate | Dioxygen + ethanesulfonate + Reduced_FMN -> Acetaldehyde + H2O + FMN + Sulfite + proton H | cytoplasm | 1.14.14.5 | RSc1339 | -
FMNH2 dependent monooxygenase butanesulfonate | Reduced_FMN + butanesulfonate + Dioxygen -> Sulfite + proton H + H2O + Butanal + FMN | cytoplasm | 1.14.14.5 | RSc1339 | -
FMNH2 dependent monooxygenase methanesulfonate | Reduced_FMN + methanesulfonate + Dioxygen -> H2O + FMN + Formaldehyde + proton H + Sulfite | cytoplasm | 1.14.14.5 | RSc1339 | -
FMNH2 dependent monooxygenase pentanesulfonate | Reduced_FMN + pentanesulfonate + Dioxygen -> FMN + Sulfite + proton H + pentanal + H2O | cytoplasm | 1.14.14.5 | RSc1339 | -
FMNH2 dependent monooxygenase sulfoacetate | Reduced_FMN + Dioxygen + sulfoacetate -> proton H + Glyoxylate + FMN + Sulfite + H2O | cytoplasm | 1.14.14.5 | RSc1339 | -